A KEGG organism pathway
Organism: Polaribacter batillariae (Prokaryotes > Bacteria > Bacteroidota > Polaribacter)
Genes are placed on KEGG's reference pathway by orthology. The organism may not use every step.

Reaction sequence 1
(1) Oxaloacetate + Acetyl-CoA => Citrate. Citrate + CoA <=> Acetyl-CoA + H2O + Oxaloacetate (R00351, EC 2.3.3.1). Catalysed by citrate synthase: JL193_12795.
(2) Citrate => Isocitrate. Citrate <=> cis-Aconitate + H2O (R01325, EC 4.2.1.3). Catalysed by aconitate hydratase: JL193_00670. Then: Isocitrate <=> cis-Aconitate + H2O (R01900, EC 4.2.1.3). Catalysed by aconitate hydratase: JL193_00670. Alternatively: Citrate <=> Isocitrate (R01324, EC 4.2.1.3). Catalysed by aconitate hydratase: JL193_00670.
(3) Isocitrate => 2-Oxoglutarate. Isocitrate + NADP+ <=> Oxalosuccinate + NADPH + H+ (R01899, EC 1.1.1.42). Catalysed by isocitrate dehydrogenase: JL193_16925. Then: Oxalosuccinate <=> 2-Oxoglutarate + CO2 (R00268, EC 1.1.1.42). Catalysed by isocitrate dehydrogenase: JL193_16925. Alternatively: Isocitrate + NADP+ <=> 2-Oxoglutarate + CO2 + NADPH + H+ (R00267, EC 1.1.1.42). Catalysed by isocitrate dehydrogenase: JL193_16925.

Reaction sequence 2
(1) Pyruvate => (R)-2-Methylmalate. Acetyl-CoA + Pyruvate + H2O <=> (R)-2-Methylmalate + CoA (R07399, EC 2.3.3.21). Catalysed by (R)-citramalate synthase: JL193_02830.
(2) (R)-2-Methylmalate => 2-Methylmaleate. (R)-2-Methylmalate <=> 2-Methylmaleate + H2O (R03896, EC 4.2.1.35). Catalysed by 3-isopropylmalate/(R)-2-methylmalate dehydratase large subunit: leuC (JL193_02840); 3-isopropylmalate/(R)-2-methylmalate dehydratase small subunit: leuD (JL193_02835).
(3) 2-Methylmaleate => D-erythro-3-Methylmalate. 2-Methylmaleate + H2O <=> D-erythro-3-Methylmalate (R03898, EC 4.2.1.35). Catalysed by 3-isopropylmalate/(R)-2-methylmalate dehydratase large subunit: leuC; 3-isopropylmalate/(R)-2-methylmalate dehydratase small subunit: leuD.
(4) D-erythro-3-Methylmalate => 2-Oxobutanoate. 2-Oxobutanoate + CO2 + NADH + H+ <=> D-erythro-3-Methylmalate + NAD+ (R00994, EC 1.1.1.85). Catalysed by 3-isopropylmalate dehydrogenase: leuB (JL193_02825), leuB (JL193_06660).

Reaction sequence 3
(1) 3-Methyl-2-oxobutanoic acid + Acetyl-CoA => alpha-Isopropylmalate. alpha-Isopropylmalate + CoA <=> Acetyl-CoA + 3-Methyl-2-oxobutanoic acid + H2O (R01213, EC 2.3.3.13). Catalysed by 2-isopropylmalate synthase: JL193_06665.
(2) alpha-Isopropylmalate => (2R,3S)-3-Isopropylmalate. alpha-Isopropylmalate <=> 2-Isopropylmaleate + H2O (R03968, EC 4.2.1.33). Catalysed by 3-isopropylmalate/(R)-2-methylmalate dehydratase large subunit: leuC; 3-isopropylmalate/(R)-2-methylmalate dehydratase small subunit: leuD. Then: (2R,3S)-3-Isopropylmalate <=> 2-Isopropylmaleate + H2O (R04001, EC 4.2.1.33). Catalysed by 3-isopropylmalate/(R)-2-methylmalate dehydratase large subunit: leuC; 3-isopropylmalate/(R)-2-methylmalate dehydratase small subunit: leuD.
(3) (2R,3S)-3-Isopropylmalate => 4-Methyl-2-oxopentanoate. (2R,3S)-3-Isopropylmalate + NAD+ <=> (2S)-2-Isopropyl-3-oxosuccinate + NADH + H+ (R04426, EC 1.1.1.85). Catalysed by 3-isopropylmalate dehydrogenase: leuB. Then: 4-Methyl-2-oxopentanoate + CO2 <=> (2S)-2-Isopropyl-3-oxosuccinate (R01652). Non-enzymatic.

Reaction sequence 4
(1) Pyruvate => (S)-2-Acetolactate. (S)-2-Acetolactate + CO2 <=> 2 Pyruvate (R00226, EC 2.2.1.6). Catalysed by acetolactate synthase I/III small subunit: ilvN (JL193_06645).
(2) (S)-2-Acetolactate <=> 3-Hydroxy-3-methyl-2-oxobutanoic acid (R05071, EC 1.1.1.86). Catalysed by ketol-acid reductoisomerase: ilvC (JL193_06640).
(3) 3-Hydroxy-3-methyl-2-oxobutanoic acid => (R)-2,3-Dihydroxy-3-methylbutanoate. (R)-2,3-Dihydroxy-3-methylbutanoate + NADP+ <=> 3-Hydroxy-3-methyl-2-oxobutanoic acid + NADPH + H+ (R04440, EC 1.1.1.86). Catalysed by ketol-acid reductoisomerase: ilvC.
* Alternative to steps 2-3: (S)-2-Acetolactate => (R)-2,3-Dihydroxy-3-methylbutanoate. (R)-2,3-Dihydroxy-3-methylbutanoate + NADP+ <=> (S)-2-Acetolactate + NADPH + H+ (R04439, EC 1.1.1.86). Catalysed by ketol-acid reductoisomerase: ilvC.
(4) (R)-2,3-Dihydroxy-3-methylbutanoate => 3-Methyl-2-oxobutanoic acid. (R)-2,3-Dihydroxy-3-methylbutanoate <=> 3-Methyl-2-oxobutanoic acid + H2O (R04441, EC 4.2.1.9). Catalysed by dihydroxy-acid dehydratase: ilvD (JL193_06655).
(5) 3-Methyl-2-oxobutanoic acid <=> L-Valine. L-Valine + 2-Oxoglutarate <=> 3-Methyl-2-oxobutanoic acid + L-Glutamate (R01214, EC 2.6.1.42). Catalysed by branched-chain amino acid aminotransferase: JL193_03585, JL193_06440.
(6) New starting compound: 2-Oxobutanoate => (S)-2-Aceto-2-hydroxybutanoate. Pyruvate + 2-Oxobutanoate <=> (S)-2-Aceto-2-hydroxybutanoate + CO2 (R08648, EC 2.2.1.6). Catalysed by acetolactate synthase I/III small subunit: ilvN.
(7) (S)-2-Aceto-2-hydroxybutanoate <=> (R)-3-Hydroxy-3-methyl-2-oxopentanoate (R05069, EC 1.1.1.86). Catalysed by ketol-acid reductoisomerase: ilvC.
(8) (R)-3-Hydroxy-3-methyl-2-oxopentanoate => (R)-2,3-Dihydroxy-3-methylpentanoate. (R)-2,3-Dihydroxy-3-methylpentanoate + NADP+ <=> (R)-3-Hydroxy-3-methyl-2-oxopentanoate + NADPH + H+ (R05068, EC 1.1.1.86). Catalysed by ketol-acid reductoisomerase: ilvC.
(9) (R)-2,3-Dihydroxy-3-methylpentanoate => (S)-3-Methyl-2-oxopentanoic acid. (R)-2,3-Dihydroxy-3-methylpentanoate <=> (S)-3-Methyl-2-oxopentanoic acid + H2O (R05070, EC 4.2.1.9). Catalysed by dihydroxy-acid dehydratase: ilvD.
(10) (S)-3-Methyl-2-oxopentanoic acid <=> L-Isoleucine. L-Isoleucine + 2-Oxoglutarate <=> (S)-3-Methyl-2-oxopentanoic acid + L-Glutamate (R02199, EC 2.6.1.42). Catalysed by branched-chain amino acid aminotransferase: JL193_03585, JL193_06440.

Reaction sequence 5 (genes listed for only part of it)
(1) L-Glutamate => N-Acetyl-L-glutamate. Reaction R00259. No gene is listed for this step.
(2) N-Acetyl-L-glutamate => N-Acetyl-L-glutamate 5-phosphate. ATP + N-Acetyl-L-glutamate <=> ADP + N-Acetyl-L-glutamate 5-phosphate (R02649, EC 2.7.2.8). Catalysed by acetylglutamate kinase: argB (JL193_00390).
(3) N-Acetyl-L-glutamate 5-phosphate => N-Acetyl-L-glutamate 5-semialdehyde. N-Acetyl-L-glutamate 5-semialdehyde + Orthophosphate + NADP+ <=> N-Acetyl-L-glutamate 5-phosphate + NADPH + H+ (R03443, EC 1.2.1.38). Catalysed by N-acetyl-gamma-glutamyl-phosphate reductase: JL193_00410.
(4) N-Acetyl-L-glutamate 5-semialdehyde => N-Acetylornithine. N-Acetylornithine + 2-Oxoglutarate <=> N-Acetyl-L-glutamate 5-semialdehyde + L-Glutamate (R02283, EC 2.6.1.11). Catalysed by acetylornithine/N-succinyldiaminopimelate aminotransferase: JL193_00400, JL193_00685.
(5) N-Acetylornithine => L-Ornithine. N-Acetylornithine + H2O <=> Acetate + L-Ornithine (R00669, EC 3.5.1.16). Catalysed by acetylornithine deacetylase: JL193_00385.

Further reactions
* L-Aspartate => 4-Phospho-L-aspartate. ATP + L-Aspartate <=> ADP + 4-Phospho-L-aspartate (R00480, EC 2.7.2.4). Catalysed by aspartate kinase: JL193_05525.
* 4-Phospho-L-aspartate => L-Aspartate 4-semialdehyde. L-Aspartate 4-semialdehyde + Orthophosphate + NADP+ <=> 4-Phospho-L-aspartate + NADPH + H+ (R02291, EC 1.2.1.11). Catalysed by aspartate-semialdehyde dehydrogenase: JL193_07910.
* Links 2-Oxoglutarate + L-Phenylalanine and L-Glutamate + Phenylpyruvate. L-Phenylalanine + 2-Oxoglutarate <=> Phenylpyruvate + L-Glutamate (R00694, EC 2.6.1.1). Catalysed by aspartate aminotransferase: JL193_01690, JL193_05000.
* Links 2-Oxoglutarate + L-Tyrosine and L-Glutamate + 3-(4-Hydroxyphenyl)pyruvate. L-Tyrosine + 2-Oxoglutarate <=> 3-(4-Hydroxyphenyl)pyruvate + L-Glutamate (R00734, EC 2.6.1.1). Catalysed by aspartate aminotransferase: JL193_01690, JL193_05000.
* 2-Oxoglutarate => Succinyl-CoA. 2-Oxoglutarate + CoA + NAD+ <=> Succinyl-CoA + CO2 + NADH + H+ (R08549, EC 1.2.1.105). Catalysed by 2-oxoglutarate dehydrogenase E1 component: JL193_11950; dihydrolipoyl dehydrogenase: lpdA (JL193_11665), lpdA (JL193_15685); 2-oxoglutarate dehydrogenase E2 component (dihydrolipoamide succinyltransferase): JL193_02705, odhB (JL193_11945).
* 2-Oxoadipate => Glutaryl-CoA. 2-Oxoadipate + CoA + NAD+ <=> Glutaryl-CoA + CO2 + NADH + H+ (R01933, EC 1.2.1.-). Catalysed by dihydrolipoyl dehydrogenase: lpdA; 2-oxoglutarate dehydrogenase E2 component (dihydrolipoamide succinyltransferase): JL193_02705, odhB.
* Pyruvate => Acetyl-CoA. Pyruvate + CoA + NAD+ <=> Acetyl-CoA + CO2 + NADH + H+ (R00209, EC 1.2.1.104). Catalysed by pyruvate dehydrogenase E1 component subunit alpha: pdhA (JL193_02690); pyruvate dehydrogenase E1 component subunit beta: JL193_12130; dihydrolipoyl dehydrogenase: lpdA; pyruvate dehydrogenase E2 component (dihydrolipoyllysine-residue acetyltransferase): JL193_02695.
* 3-Methyl-2-oxobutanoic acid => 2-Methylpropanoyl-CoA. 3-Methyl-2-oxobutanoic acid + CoA + NAD+ <=> 2-Methylpropanoyl-CoA + CO2 + NADH + H+ (R01210, EC 1.2.1.25). Catalysed by dihydrolipoyl dehydrogenase: lpdA; 2-oxoisovalerate dehydrogenase E1 component: JL193_01085.
* 2-Oxobutanoate <=> (S)-2-Aminobutanoate. (S)-2-Aminobutanoate + 2-Oxoglutarate <=> 2-Oxobutanoate + L-Glutamate (R10991, EC 2.6.1.42). Catalysed by branched-chain amino acid aminotransferase: JL193_03585, JL193_06440.
* (S)-3-Methyl-2-oxopentanoic acid => (S)-2-Methylbutanoyl-CoA. (S)-3-Methyl-2-oxopentanoic acid + CoA + NAD+ <=> (S)-2-Methylbutanoyl-CoA + CO2 + NADH + H+ (R03171, EC 1.2.1.25). Catalysed by dihydrolipoyl dehydrogenase: lpdA; 2-oxoisovalerate dehydrogenase E1 component: JL193_01085.
* Oxaloacetate <=> L-Aspartate. L-Aspartate + 2-Oxoglutarate <=> Oxaloacetate + L-Glutamate (R00355, EC 2.6.1.1). Catalysed by aspartate aminotransferase: JL193_01690, JL193_05000.
* alpha-Isopropylmalate => (2R,3S)-3-Isopropylmalate. (2R,3S)-3-Isopropylmalate <=> alpha-Isopropylmalate (R10170, EC 4.2.1.33). Catalysed by 3-isopropylmalate/(R)-2-methylmalate dehydratase large subunit: leuC; 3-isopropylmalate/(R)-2-methylmalate dehydratase small subunit: leuD.
* (2R,3S)-3-Isopropylmalate => 4-Methyl-2-oxopentanoate. (2R,3S)-3-Isopropylmalate + NAD+ <=> 4-Methyl-2-oxopentanoate + CO2 + NADH + H+ (R10052, EC 1.1.1.85). Catalysed by 3-isopropylmalate dehydrogenase: leuB.
* 4-Methyl-2-oxopentanoate <=> L-Leucine. L-Leucine + 2-Oxoglutarate <=> 4-Methyl-2-oxopentanoate + L-Glutamate (R01090, EC 2.6.1.42). Catalysed by branched-chain amino acid aminotransferase: JL193_03585, JL193_06440.
* 4-Methyl-2-oxopentanoate => 3-Methylbutanoyl-CoA. 4-Methyl-2-oxopentanoate + CoA + NAD+ <=> 3-Methylbutanoyl-CoA + CO2 + NADH + H+ (R01651, EC 1.2.1.25). Catalysed by dihydrolipoyl dehydrogenase: lpdA; 2-oxoisovalerate dehydrogenase E1 component: JL193_01085.
* 2-(2'-Methylthio)ethylmalic acid <=> 3-(2'-Methylthio)ethylmalic acid (R08620, EC 4.2.1.170). Catalysed by 3-isopropylmalate/(R)-2-methylmalate dehydratase large subunit: leuC.
* Links 2-Oxo-5-methylthiopentanoic acid and Homomethionine. 2-Oxo-5-methylthiopentanoic acid + L-Amino acid <=> Homomethionine + 2-Oxo acid (R08622, EC 2.6.1.-). Catalysed by branched-chain amino acid aminotransferase: JL193_03585, JL193_06440.
* 2-(3'-Methylthio)propylmalic acid <=> 3-(3'-Methylthio)propylmalic acid (R08624, EC 4.2.1.170). Catalysed by 3-isopropylmalate/(R)-2-methylmalate dehydratase large subunit: leuC.
* Links 2-Oxo-6-methylthiohexanoic acid and Dihomomethionine. 2-Oxo-6-methylthiohexanoic acid + L-Amino acid <=> Dihomomethionine + 2-Oxo acid (R08626, EC 2.6.1.-). Catalysed by branched-chain amino acid aminotransferase: JL193_03585, JL193_06440.
* 2-(4'-Methylthio)butylmalic acid <=> 3-(4'-Methylthio)butylmalic acid (R08628, EC 4.2.1.170). Catalysed by 3-isopropylmalate/(R)-2-methylmalate dehydratase large subunit: leuC.
* 2-(5'-Methylthio)pentylmalic acid <=> 3-(5'-Methylthio)pentylmalic acid (R08634, EC 4.2.1.170). Catalysed by 3-isopropylmalate/(R)-2-methylmalate dehydratase large subunit: leuC.
* 2-(6'-Methylthio)hexylmalic acid <=> 3-(6'-Methylthio)hexylmalic acid (R08641, EC 4.2.1.170). Catalysed by 3-isopropylmalate/(R)-2-methylmalate dehydratase large subunit: leuC.
* 2-(7'-Methylthio)heptylmalic acid <=> 3-(7'-Methylthio)heptylmalic acid (R08645, EC 4.2.1.170). Catalysed by 3-isopropylmalate/(R)-2-methylmalate dehydratase large subunit: leuC.

Name of this pathway: 2-Oxocarboxylic acid metabolism - Polaribacter batillariae
KEGG pathway pbat01210
Class: Pathway map

Modules complete in this genome
* Citrate cycle, first carbon oxidation, oxaloacetate => 2-oxoglutarate (M00010)
* Citrate cycle, second carbon oxidation, 2-oxoglutarate => oxaloacetate (M00011)
* Isoleucine biosynthesis, pyruvate => 2-oxobutanoate (M00535)
* Leucine biosynthesis, 2-oxoisovalerate => 2-oxoisocaproate (M00432)
* Pyruvate oxidation, pyruvate => acetyl-CoA (M00307)
